A KEGG organism pathway
Organism: Treponema pallidum subsp. pallidum SS14 (Prokaryotes > Bacteria > Spirochaetota > Treponema)
Genes are placed on KEGG's reference pathway by orthology. The organism may not use every step.

Reactions:
* D-Mannose => D-Mannose 6-phosphate. ATP + D-Mannose <=> ADP + D-Mannose 6-phosphate (R01326, EC 2.7.1.1). Catalysed by hexokinase: hxk (TPASS_0505).
* D-Fructose => D-Fructose 6-phosphate. ATP + D-Fructose <=> ADP + D-Fructose 6-phosphate (R00760, EC 2.7.1.1). Catalysed by hexokinase: hxk.
* D-Fructose 6-phosphate => D-Fructose 1,6-bisphosphate. ATP + D-Fructose 6-phosphate <=> ADP + D-Fructose 1,6-bisphosphate (R00756, EC 2.7.1.11). Catalysed by 6-phosphofructokinase 1: pfk (TPASS_0108).
* D-Fructose 6-phosphate <=> D-Fructose 1,6-bisphosphate. Diphosphate + D-Fructose 6-phosphate <=> Orthophosphate + D-Fructose 1,6-bisphosphate (R00764, EC 2.7.1.90). Catalysed by diphosphate-dependent phosphofructokinase: TPASS_0542.
* D-Fructose 1,6-bisphosphate <=> D-Glyceraldehyde 3-phosphate. D-Fructose 1,6-bisphosphate <=> Glycerone phosphate + D-Glyceraldehyde 3-phosphate (R01068, EC 4.1.2.13). Catalysed by fructose-bisphosphate aldolase, class II: cbbA (TPASS_0662).
* D-Glyceraldehyde 3-phosphate <=> Glycerone phosphate (R01015, EC 5.3.1.1). Catalysed by triosephosphate isomerase (TIM): tpi (TPASS_0537).
* D-Fructose 1-phosphate <=> Glycerone phosphate + D-Glyceraldehyde (R02568, EC 4.1.2.13). Catalysed by fructose-bisphosphate aldolase, class II: cbbA.

The pathway described above: Fructose and mannose metabolism - Treponema pallidum subsp. pallidum SS14
KEGG pathway tpp00051
Class: Metabolism > Carbohydrate metabolism
